A KEGG organism pathway
Organism: Brucella abortus bv. 9 C68 (Prokaryotes > Bacteria > Alphaproteobacteria > Brucella)
Derived from the reference map by orthology, which does not show that the pathway is active here.

Reaction sequence 1 (genes listed for only part of it)
Step 1: Tetrahydrofolate <=> 5,10-Methylenetetrahydrofolate. 5,10-Methylenetetrahydrofolate + Glycine + H2O <=> Tetrahydrofolate + L-Serine (R00945, EC 2.1.2.1). Catalysed by glycine hydroxymethyltransferase: DK53_766.
Step 2: 5,10-Methylenetetrahydrofolate <=> 5,10-Methenyltetrahydrofolate. 5,10-Methylenetetrahydrofolate + NADP+ <=> 5,10-Methenyltetrahydrofolate + NADPH (R01220, EC 1.5.1.5). Catalysed by methylenetetrahydrofolate dehydrogenase (NADP+) / methenyltetrahydrofolate cyclohydrolase: DK53_2447.
Step 3: 5,10-Methenyltetrahydrofolate <=> 10-Formyltetrahydrofolate. 5,10-Methenyltetrahydrofolate + H2O <=> 10-Formyltetrahydrofolate + H+ (R01655, EC 3.5.4.9). Catalysed by methylenetetrahydrofolate dehydrogenase (NADP+) / methenyltetrahydrofolate cyclohydrolase: DK53_2447.
Step 4: 10-Formyltetrahydrofolate <=> Tetrahydrofolate. Reaction R00943. No gene is listed for this step.

Further reactions
- 5-Methyltetrahydrofolate <=> Tetrahydrofolate. 5-Methyltetrahydrofolate + L-Homocysteine <=> Tetrahydrofolate + L-Methionine (R00946, EC 2.1.1.13). Catalysed by 5-methyltetrahydrofolate--homocysteine methyltransferase: metH (DK53_198).
- Tetrahydrofolate <=> 5,10-Methylenetetrahydrofolate. [Protein]-S8-aminomethyldihydrolipoyllysine + Tetrahydrofolate <=> Dihydrolipoylprotein + 5,10-Methylenetetrahydrofolate + Ammonia (R04125, EC 2.1.2.10). Catalysed by glycine cleavage system T protein (aminomethyltransferase): gcvT (DK53_2496).
- 5,10-Methylenetetrahydrofolate <=> Dihydrofolate. dUMP + 5,10-Methylenetetrahydrofolate <=> Dihydrofolate + dTMP (R02101, EC 2.1.1.45). Catalysed by thymidylate synthase: thyA (DK53_1368).
- Dihydrofolate <=> Tetrahydrofolate. Tetrahydrofolate + NAD+ <=> Dihydrofolate + NADH + H+ (R00936, EC 1.5.1.3). Catalysed by dihydrofolate reductase: DK53_1367.
- Dihydrofolate <=> Tetrahydrofolate. Tetrahydrofolate + NADP+ <=> Dihydrofolate + NADPH + H+ (R00939, EC 1.5.1.3). Catalysed by dihydrofolate reductase: DK53_1367.
- 5,10-Methylenetetrahydrofolate => 5-Methyltetrahydrofolate. 5-Methyltetrahydrofolate + NAD+ <=> 5,10-Methylenetetrahydrofolate + NADH + H+ (R07168, EC 1.5.1.54). Catalysed by methylenetetrahydrofolate reductase (NADH): metF (DK53_1416).
- 5,10-Methenyltetrahydrofolate => Folinic acid. Folinic acid <=> 5,10-Methenyltetrahydrofolate + H2O (R02300, EC 2.1.2.10). Catalysed by glycine cleavage system T protein (aminomethyltransferase): gcvT.
- Folinic acid => 5,10-Methenyltetrahydrofolate. ATP + Folinic acid + H+ <=> ADP + Orthophosphate + 5,10-Methenyltetrahydrofolate (R02301, EC 6.3.3.2). Catalysed by 5-formyltetrahydrofolate cyclo-ligase: DK53_1669.
- 5,10-Methenyltetrahydrofolate => Tetrahydrofolate. 5'-Phosphoribosylglycinamide + 5,10-Methenyltetrahydrofolate + H2O <=> 5'-Phosphoribosyl-N-formylglycinamide + Tetrahydrofolate (R04326, EC 2.1.2.2). Catalysed by phosphoribosylglycinamide formyltransferase 1: purN (DK53_714).
- 10-Formyltetrahydrofolate => Tetrahydrofolate. 10-Formyltetrahydrofolate + H2O <=> Formate + Tetrahydrofolate (R00944, EC 3.5.1.10). Catalysed by formyltetrahydrofolate deformylase: purU (DK53_2328).
- 10-Formyltetrahydrofolate => Tetrahydrofolate. L-Methionyl-tRNA + 10-Formyltetrahydrofolate <=> Tetrahydrofolate + N-Formylmethionyl-tRNA (R03940, EC 2.1.2.9). Catalysed by methionyl-tRNA formyltransferase: fmt (DK53_2206).
- 10-Formyltetrahydrofolate <=> Tetrahydrofolate. 10-Formyltetrahydrofolate + 5'-Phosphoribosylglycinamide <=> Tetrahydrofolate + 5'-Phosphoribosyl-N-formylglycinamide (R04325, EC 2.1.2.2). Catalysed by phosphoribosylglycinamide formyltransferase 1: purN.
- 10-Formyltetrahydrofolate <=> Tetrahydrofolate. 10-Formyltetrahydrofolate + 1-(5'-Phosphoribosyl)-5-amino-4-imidazolecarboxamide <=> Tetrahydrofolate + 1-(5'-Phosphoribosyl)-5-formamido-4-imidazolecarboxamide (R04560, EC 2.1.2.3). Catalysed by phosphoribosylaminoimidazolecarboxamide formyltransferase / IMP cyclohydrolase: purH (DK53_1748).
- Folate => Tetrahydrofolate. Tetrahydrofolate + 2 NAD+ <=> Folate + 2 NADH + 2 H+ (R00937, EC 1.5.1.3). Catalysed by dihydrofolate reductase: DK53_1367.
- Folate => Tetrahydrofolate. Tetrahydrofolate + 2 NADP+ <=> Folate + 2 NADPH + 2 H+ (R00940, EC 1.5.1.3). Catalysed by dihydrofolate reductase: DK53_1367.
- Folate <=> Dihydrofolate. Dihydrofolate + NAD+ <=> Folate + NADH + H+ (R02235, EC 1.5.1.3). Catalysed by dihydrofolate reductase: DK53_1367.
- Folate <=> Dihydrofolate. Dihydrofolate + NADP+ <=> Folate + NADPH + H+ (R02236, EC 1.5.1.3). Catalysed by dihydrofolate reductase: DK53_1367.

Name of this pathway: One carbon pool by folate - Brucella abortus bv. 9 C68
KEGG pathway babu00670
Class: Metabolism > Metabolism of cofactors and vitamins

Modules complete in this genome
- Tetrahydrofolate biosynthesis, GTP => THF (M00126)
- Betaine biosynthesis, choline => betaine (M00555)
- Glycine cleavage system (M00621)
